TBepi4208 (joshamilton/Hamilton_acI_2017), a genome-scale metabolic model of an organism or community that the file does not name: subsystems with one or two reactions
The model file names no subsystems; reactions are grouped by the subsystem or pathway that their identifiers have in BiGG, VMH, KEGG or MetaCyc, so a group may be only a fragment of its pathway.

Phenylalanine metabolism
1. L-Phenylalanine carboxy-lyase, EC 4.1.1.28, 4.1.1.53
   L-Phenylalanine → Phenethylamine  (cytosol)
   Genes: TBepi4208_CDS_1531
2. L-Phenylalanine:2-oxoglutarate aminotransferase, EC 2.6.1.1, 2.6.1.5, 2.6.1.57
   L-Phenylalanine ⇌ Phenylpyruvate  (cytosol)
   Genes: TBepi4208_CDS_1539 and unknown gene

pentose phosphate pathway (oxidative branch) I
1. D-Glucose-6-phosphate:NADP+ 1-oxoreductase, EC 1.1.1.363, 1.1.1.49
   D-glucose-6-phosphate ⇌ 6-phospho-D-glucono-1-5-lactone  (cytosol)
   Genes: TBepi4208_CDS_1902

Methane metabolism
1. ATP:D-fructose-6-phosphate 1-phosphotransferase, EC 2.7.1.11
   D-fructose-6-phosphate ⇌ D-fructose-1,6-bisphosphate  (cytosol)
   Genes: TBepi4208_CDS_1119
2. D-Fructose-1,6-bisphosphate D-glyceraldehyde-3-phosphate-lyase, EC 4.1.2.13
   D-fructose-1,6-bisphosphate ⇌ Glycerone-phosphate + Glyceraldehyde3-phosphate  (cytosol)
   Genes: TBepi4208_CDS_1388

Galactose metabolism
1. Galactitol-1-phosphate:NAD oxidoreductase, EC 1.1.1.-, 1.1.1.251
   Galactitol 1-phosphate ⇌ D-Tagatose 6-phosphate  (cytosol)
   Genes: TBepi4208_CDS_1403
2. ATP:D-tagatose-6-phosphate 1-phosphotransferase, EC 2.7.1.11, 2.7.1.144, 2.7.1.56
   D-Tagatose 6-phosphate ⇌ D-Tagatose 1,6-biphosphate  (cytosol)
   Genes: TBepi4208_CDS_1119

superpathway of chorismate metabolism
1. GTP 7,8-8,9-dihydrolase, EC 3.5.4.16
   GTP → Formate + 7,8-Dihydroneopterin 3'-triphosphate  (cytosol)
   Genes: TBepi4208_CDS_1375 or TBepi4208_CDS_1661

D-Alanine metabolism
1. L-Alanine racemase, EC 5.1.1.1
   L-Alanine ⇌ D-Alanine  (cytosol)
   Genes: TBepi4208_CDS_1230
2. D-AlanineD-Alanine ligase (ADP-forming), EC 6.3.2.4
   2 D-Alanine → Ala-Ala  (cytosol)
   Genes: TBepi4208_CDS_1170

Riboflavin metabolism
1. ATP:riboflavin 5'-phosphotransferase, EC 2.7.1.26
   Riboflavin ⇌ FMN  (cytosol)
   Genes: TBepi4208_CDS_2027 and TBepi4208_CDS_2027
2. ATP:FMN adenylyltransferase, EC 2.7.7.2
   ATP + FMN → FAD  (cytosol)
   Genes: TBepi4208_CDS_2027 and TBepi4208_CDS_2027

beta-Alanine metabolism
1. Pantoate beta alanine ligase AMP forming, EC 6.3.2.1
   beta-Alanine + Pantoate → PAN  (cytosol)
   Genes: TBepi4208_CDS_1665

Glycerolipid metabolism
1. Glycerol:NAD+ oxidoreductase, EC 1.1.1.-, 1.1.1.1, 1.1.1.21
   Glycerol ⇌ D-Glyceraldehyde  (cytosol)
   Genes: TBepi4208_CDS_1067
2. D-Glyceraldehyde:NAD+ oxidoreductase, EC 1.2.1.3
   D-Glyceraldehyde → Glycerate  (cytosol)
   Genes: TBepi4208_CDS_1791 or TBepi4208_CDS_1038 or TBepi4208_CDS_1790 or TBepi4208_CDS_1288

ophiobolin F biosynthesis
1. GGTT, EC 2.5.1.81
   Isopentenyldiphosphate + Geranylgeranyl diphosphate → pendp  (cytosol)
   Genes: TBepi4208_CDS_1710

One carbon pool by folate
1. 5,10-methylenetetrahydrofolate:NADP+ oxidoreductase, EC 1.5.1.5
   5-10-Methylenetetrahydrofolate ⇌ 5-10-Methenyltetrahydrofolate  (cytosol)
   Genes: TBepi4208_CDS_1358 and TBepi4208_CDS_1358
2. 5,10-Methenyltetrahydrofolate 5-hydrolase(decyclizing), EC 3.5.4.9
   5-10-Methenyltetrahydrofolate ⇌ 10-Formyltetrahydrofolate  (cytosol)
   Genes: TBepi4208_CDS_1358 and TBepi4208_CDS_1358

Glutathione metabolism
1. membrane alanyl aminopeptidase, EC 3.4.11.1, 3.4.11.2, 3.4.11.23
   Cys-Gly ⇌ Glycine + L-Cysteine  (cytosol)
   Genes: TBepi4208_CDS_1072 or (TBepi4208_CDS_1580 or TBepi4208_CDS_1003)

Porphyrin and chlorophyll metabolism
1. (S)-4-Amino-5-oxopentanoate 4,5-aminomutase, EC 5.4.3.8
   5-Aminolevulinate ⇌ L-Glutamate1-semialdehyde  (cytosol)
   Genes: TBepi4208_CDS_1557
2. L-Glutamate:tRNA(Glu) ligase (AMP-forming), EC 6.1.1.17, 6.1.1.24
   L-Glutamate + tRNA-Glu → L-Glutamyl-tRNA-Glu  (cytosol)
   Genes: TBepi4208_CDS_979

Carbon fixation in photosynthetic organisms
1. D-Fructose 6-phosphate:D-glyceraldehyde-3-phosphate glycolaldehyde, EC 2.2.1.1
   D-fructose-6-phosphate + Glyceraldehyde3-phosphate ⇌ D-Xylulose5-phosphate + D-Erythrose4-phosphate  (cytosol)
   Genes: TBepi4208_CDS_1821
2. Sedoheptulose 1,7-bisphosphate D-glyceraldehyde-3-phosphate-lyase, EC 4.1.2.-, 4.1.2.13
   Sedoheptulose 1,7-bisphosphate ⇌ Glycerone-phosphate + D-Erythrose4-phosphate  (cytosol)
   Genes: TBepi4208_CDS_1388

Tyrosine metabolism
1. L-Tyrosine carboxy-lyase, EC 4.1.1.25, 4.1.1.28
   L-Tyrosine → Tyramine  (cytosol)
   Genes: TBepi4208_CDS_1531

sedoheptulose bisphosphate bypass
1. ATP:Sedoheptulose 7-phosphate 1-phosphotransferase, EC 2.7.1.11
   Sedoheptulose7-phosphate ⇌ Sedoheptulose 1,7-bisphosphate  (cytosol)
   Genes: TBepi4208_CDS_1119

Fatty Acid Degradation
1. (S)-3-Hydroxybutanoyl-CoA hydro-lyase, EC 4.2.1.-, 4.2.1.17, 4.2.1.55
   (S)-3-Hydroxybutyryl-CoA ⇌ Crotonyl-CoA  (cytosol)
   Genes: TBepi4208_CDS_1352 or TBepi4208_CDS_1735

superpathway of histidine, purine, and pyrimidine biosynthesis
1. dihydoorotic acid dehydrogenase (quinone8), EC 1.3.3.1, 1.3.5.2
   S-Dihydroorotate → Orotate  (cytosol)
   Genes: TBepi4208_CDS_1049 and TBepi4208_CDS_1050

Starch and sucrose metabolism
1. alpha-D-Glucoside glucohydrolase, EC 3.2.1.20
   Maltose → 2 D-Glucose  (cytosol)
   Genes: TBepi4208_CDS_1458

Thiamine metabolism
1. ATP:thiamin-phosphate phosphotransferase, EC 2.7.4.16
   Thiamine phosphate ⇌ TPP  (cytosol)
   Genes: TBepi4208_CDS_1168

aerobic respiration I (cytochrome c)
1. succinate dehydrogenase (irreversible), EC 1.3.5.1, 1.3.99.1
   Succinate ⇌ Fumarate  (cytosol)
   Genes: (TBepi4208_CDS_2014 and TBepi4208_CDS_2015) or TBepi4208_CDS_2015

enterobacterial common antigen biosynthesis
1. UDP-N-acetylglucosamine:undecaprenylphosphate N-acetylglucosamine -1-phosphate transferase, EC 2.7.8.33
   UDP-N-acetylglucosamine + Undecaprenylphosphate ⇌ UMP + Undecaprenyl diphospho N-acetyl-glucosamine  (cytosol)
   Genes: TBepi4208_CDS_1258

Carbon fixation pathways in prokaryotes
1. Succinate:(acceptor) oxidoreductase, EC 1.3.99.1
   Fumarate → Succinate  (cytosol)
   Genes: TBepi4208_CDS_2014 and unknown gene and TBepi4208_CDS_2015